A KEGG organism pathway
Organism: Bifidobacterium breve 12L (Prokaryotes > Bacteria > Actinomycetota > Bifidobacterium)
Projected from a reference pathway through KEGG orthologs, so not all of it need apply to this organism.

[Reactions]
* Riboflavin => FMN. ATP + Riboflavin <=> ADP + FMN (R00549, EC 2.7.1.26). Catalysed by riboflavin kinase / FMN adenylyltransferase: B12L_1532.
* FMN => FAD. ATP + FMN <=> Diphosphate + FAD (R00161, EC 2.7.7.2). Catalysed by riboflavin kinase / FMN adenylyltransferase: B12L_1532.
* FMN => Reduced FMN. Reduced FMN + NADP+ <=> FMN + NADPH + H+ (R05706, EC 1.5.1.38). Catalysed by FMN reductase (NADPH): B12L_1786.
* Dimethylallyl diphosphate => Dimethylallyl phosphate. Dimethylallyl diphosphate + H2O <=> Dimethylallyl phosphate + Orthophosphate (R12896, EC 3.6.1.-). Catalysed by ADP-ribose diphosphatase: B12L_0682.
* Prenol => Dimethylallyl phosphate. Prenol + ATP <=> Dimethylallyl phosphate + ADP (R12897, EC 2.7.1.-). Catalysed by hydroxyethylthiazole kinase: B12L_1253.

The pathway described above: Riboflavin metabolism - Bifidobacterium breve 12L
KEGG pathway bbre00740
Class: Metabolism > Metabolism of cofactors and vitamins
